Organism: Saccharomyces cerevisiae S288C
Source: YMDB

Reactions of these enzymes among the pathway's metabolites:
1. PA(10:0/10:0) + Hydrogen Ion + Cytidine triphosphate => Pyrophosphate + CDP-DG(10:0/10:0); enzyme: Phosphatidate cytidylyltransferase (CDS1), Phosphatidate cytidylyltransferase, mitochondrial (TAM41)
2. CDP-DG(10:0/10:0) + Glycerol 3-phosphate => PGP(10:0/10:0) + hydron + Cytidine monophosphate; enzyme: CDP-diacylglycerol--glycerol-3-phosphate 3-phosphatidyltransferase (PGS1)
3. PGP(10:0/10:0) + water => phosphate + PG(10:0/10:0); enzyme: Phosphatidylglycerophosphatase GEP4, mitochondrial (GEP4)
4. PG(10:0/10:0) + CDP-DG(16:1(11Z)/28:1(9Z)) => Cytidine monophosphate + Hydrogen Ion + CL(10:0/10:0/16:1(11Z)/28:1(9Z)); enzyme: Cardiolipin synthase (CRD1)
5. CL(10:0/10:0/16:1(11Z)/28:1(9Z)) => 1-MLCL(0:0/16:0/16:0/16:0); enzyme: Cld1p (N1P9W4)
6. 2-MLCL(16:0/16:0/16:0/0:0) => CL(10:0/10:0/16:1(11Z)/28:1(9Z)); enzyme: Taz1p (N1NWI7)

Proteins:
Probable 1-acyl-sn-glycerol-3-phosphate acyltransferase (SLC1, YDL052C, P33333); Glycerol-3-phosphate O-acyltransferase 1 (GPT1, YBL011W, P32784); Glycerol-3-phosphate O-acyltransferase 2 (GPT2, YKR067W, P36148); Lysophospholipid acyltransferase (ALE1, YOR175C, Q08548); CDP-diacylglycerol--glycerol-3-phosphate 3-phosphatidyltransferase (PGS1, YCL004W, P25578); Phosphatidate cytidylyltransferase (CDS1, YBR029C, P38221); Cardiolipin synthase (CRD1, YDL142C, Q07560); Lipase 5 (TGL5, YOR081C, Q12043); Lipase 4 (TGL4, YKR089C, P36165); Phosphatidylglycerophosphatase GEP4, mitochondrial (GEP4, YHR100C, P38812); Taz1p (N1NWI7); Cld1p (N1P9W4); Mitochondrial distribution and morphology protein 35 (MDM35, YKL053C-A, O60200); Mitochondrial distribution and morphology protein 10 (MDM10, YAL010C, P18409); Maintenance of mitochondrial morphology protein 1 (MMM1, YLL006W, P41800); Mitochondrial distribution and morphology protein 34 (MDM34, YGL219C, P53083); Phosphatidate cytidylyltransferase, mitochondrial (TAM41, YGR046W, P53230); Protein UPS1, mitochondrial (UPS1, YLR193C, Q05776); Lysophosphatidic acid:oleoyl-CoA acyltransferase 1 (LOA1, YPR139C, Q06508); Mitochondrial distribution and morphology protein 12 (MDM12, YOL009C, Q92328)

Metabolites:
Coenzyme A; Glycerol 3-phosphate; Pyrophosphate; LPA(16:0/0:0); Cytidine triphosphate; Palmityl-CoA; Dihydroxyacetone phosphate; Cytidine monophosphate; NADPH; NADP; hexadec-2-enoyl-CoA; palmitoyl-CoA; hydron; water; phosphate; PA(16:0/16:1(9Z)); CL(10:0/10:0/16:1(11Z)/28:1(9Z)); 1-MLCL(0:0/16:0/16:0/16:0); 2-MLCL(16:0/16:0/16:0/0:0); CDP-DG(10:0/10:0); CDP-DG(16:1(11Z)/28:1(9Z)); PA(10:0/10:0); Glycerone phosphate; PG(10:0/10:0); PGP(10:0/10:0)

Pathway: Cardiolipin Biosynthesis CL(10:0/10:0/16:1(11Z)/28:1(9Z)) (PW003569)